One subsystem of GCA_014931415.1 (dienerlab/2026_strain_course), a genome-scale metabolic model of an organism or community that the file does not name: 5 reactions and 4 genes.

1. hydrogen:ferredoxin oxidoreductase, EC 1.12.7.2
   2 H+ + 2 Reducedferredoxin -> 2 Oxidizedferredoxin + H2  (cytosol)
   Genes: CP063121_1_1310 and CP063121_1_1311 and CP063121_1_1312 and CP063121_1_1318

2. ferredoxin hydrogenase (chemiosmosis), EC 1.12.7.2
   4 H+ [cytosol] + 2 Reducedferredoxin [cytosol] <-> 2 H+ [extracellular space] + 2 Oxidizedferredoxin [cytosol] + H2 [cytosol]
   Genes: CP063121_1_1310 and CP063121_1_1311 and CP063121_1_1312 and CP063121_1_1318

3. hydrogenase (ubiquinone-8: 2 protons) (periplasm), EC 1.12.7.2
   2 H+ [cytosol] + H2 [cytosol] + Ubiquinone-8 [cytosol] -> 2 H+ [extracellular space] + Ubiquinol-8 [cytosol]
   Genes: CP063121_1_1310 and CP063121_1_1311 and CP063121_1_1312 and CP063121_1_1318

4. Hydrogenase (menaquinone8: 2 protons) (periplasm), EC 1.12.7.2
   2 H+ [cytosol] + H2 [cytosol] + Menaquinone 8 [cytosol] -> 2 H+ [extracellular space] + Menaquinol 8 [cytosol]
   Genes: CP063121_1_1310 and CP063121_1_1311 and CP063121_1_1312 and CP063121_1_1318

5. Hydrogenase (Demethylmenaquinone-8: 2 protons) (periplasm), EC 1.12.7.2
   2 H+ [cytosol] + H2 [cytosol] + 2-Demethylmenaquinone 8 [cytosol] -> 2 H+ [extracellular space] + 2-Demethylmenaquinol 8 [cytosol]
   Genes: CP063121_1_1310 and CP063121_1_1311 and CP063121_1_1312 and CP063121_1_1318

Genes: CP063121_1_1310, CP063121_1_1311, CP063121_1_1312, CP063121_1_1318

Subsystem: hydrogen production VI